Folate biosynthesis - Bacteroides fragilis BOB25
KEGG pathway bfb00790
Organism: Bacteroides fragilis BOB25 (Prokaryotes > Bacteria > Bacteroidota > Bacteroides)
Derived from the reference map by orthology, which does not show that the pathway is active here.
Class: Metabolism > Metabolism of cofactors and vitamins

Tetrahydrofolate biosynthesis, GTP => THF (module M00126, complete in this genome)
Step 1: GTP => Formamidopyrimidine nucleoside triphosphate. GTP + H2O <=> Formamidopyrimidine nucleoside triphosphate (R00428, EC 3.5.4.16). Catalysed by GTP cyclohydrolase IA: VU15_17735.
Step 2: Formamidopyrimidine nucleoside triphosphate => 2,5-Diaminopyrimidine nucleoside triphosphate. Formamidopyrimidine nucleoside triphosphate + H2O <=> 2,5-Diaminopyrimidine nucleoside triphosphate + Formate (R05046, EC 3.5.4.16). Catalysed by GTP cyclohydrolase IA: VU15_17735.
Step 3: 2,5-Diaminopyrimidine nucleoside triphosphate <=> 2,5-Diamino-6-(5'-triphosphoryl-3',4'-trihydroxy-2'-oxopentyl)-amino-4-oxopyrimidine (R05048, EC 3.5.4.16). Catalysed by GTP cyclohydrolase IA: VU15_17735.
Step 4: 2,5-Diamino-6-(5'-triphosphoryl-3',4'-trihydroxy-2'-oxopentyl)-amino-4-oxopyrimidine => 7,8-Dihydroneopterin 3'-triphosphate. 7,8-Dihydroneopterin 3'-triphosphate + H2O <=> 2,5-Diamino-6-(5'-triphosphoryl-3',4'-trihydroxy-2'-oxopentyl)-amino-4-oxopyrimidine (R04639, EC 3.5.4.16). Catalysed by GTP cyclohydrolase IA: VU15_17735.
Step 5: 7,8-Dihydroneopterin 3'-triphosphate => Dihydroneopterin phosphate. Reaction R04638. No gene is listed for this step.
Step 6: Dihydroneopterin phosphate => 7,8-Dihydroneopterin. Reaction R04621. No gene is listed for this step.
Alternative to steps 5-6: 7,8-Dihydroneopterin 3'-triphosphate => 7,8-Dihydroneopterin. 7,8-Dihydroneopterin 3'-triphosphate + 3 H2O <=> 7,8-Dihydroneopterin + 3 Orthophosphate (R04620, EC 3.1.3.1). Catalysed by alkaline phosphatase: VU15_01640, VU15_07475.
Step 7: 7,8-Dihydroneopterin => 6-(Hydroxymethyl)-7,8-dihydropterin. 7,8-Dihydroneopterin <=> Glycolaldehyde + 6-(Hydroxymethyl)-7,8-dihydropterin (R03504, EC 4.1.2.25). Catalysed by 7,8-dihydroneopterin aldolase/epimerase/oxygenase: VU15_17200.
Step 8: 6-(Hydroxymethyl)-7,8-dihydropterin => 6-Hydroxymethyl-7,8-dihydropterin diphosphate. ATP + 6-(Hydroxymethyl)-7,8-dihydropterin <=> AMP + 6-Hydroxymethyl-7,8-dihydropterin diphosphate (R03503, EC 2.7.6.3). Catalysed by 2-amino-4-hydroxy-6-hydroxymethyldihydropteridine diphosphokinase: VU15_09670, VU15_21565.
Step 9: From the product of step 7: 6-(Hydroxymethyl)-7,8-dihydropterin => Dihydropteroate. 6-(Hydroxymethyl)-7,8-dihydropterin + 4-Aminobenzoate <=> Dihydropteroate + H2O (R03066, EC 2.5.1.15). Catalysed by dihydropteroate synthase: VU15_01530.
Step 10: From the product of step 8: 6-Hydroxymethyl-7,8-dihydropterin diphosphate => Dihydropteroate. 6-Hydroxymethyl-7,8-dihydropterin diphosphate + 4-Aminobenzoate <=> Diphosphate + Dihydropteroate (R03067, EC 2.5.1.15). Catalysed by dihydropteroate synthase: VU15_01530.
Step 11: Dihydropteroate => Dihydrofolate. ATP + Dihydropteroate + L-Glutamate <=> ADP + Orthophosphate + Dihydrofolate (R02237, EC 6.3.2.12, 6.3.2.17). Catalysed by dihydrofolate synthase / folylpolyglutamate synthase: VU15_12785.
Step 12: Dihydrofolate <=> Tetrahydrofolate. Tetrahydrofolate + NAD+ <=> Dihydrofolate + NADH + H+ (R00936, EC 1.5.1.3). Catalysed by dihydrofolate reductase: VU15_16720. Alternatively: Tetrahydrofolate + NADP+ <=> Dihydrofolate + NADPH + H+ (R00939, EC 1.5.1.3). Catalysed by dihydrofolate reductase: VU15_16720.

PreQ1 biosynthesis, GTP => 7-Aminomethyl-7-deazaguanine (module M00988, complete in this genome)
Step 1: GTP => Formamidopyrimidine nucleoside triphosphate. Reaction R00428 (VU15_17735), as in step 1 of module M00126.
Step 2: Formamidopyrimidine nucleoside triphosphate => 2,5-Diaminopyrimidine nucleoside triphosphate. Reaction R05046 (VU15_17735), as in step 2 of module M00126.
Step 3: 2,5-Diaminopyrimidine nucleoside triphosphate => 2,5-Diamino-6-(5'-triphosphoryl-3',4'-trihydroxy-2'-oxopentyl)-amino-4-oxopyrimidine. Reaction R05048 (VU15_17735), as in step 3 of module M00126.
Step 4: 2,5-Diamino-6-(5'-triphosphoryl-3',4'-trihydroxy-2'-oxopentyl)-amino-4-oxopyrimidine => 7,8-Dihydroneopterin 3'-triphosphate. Reaction R04639 (VU15_17735), as in step 4 of module M00126.
Step 5: 7,8-Dihydroneopterin 3'-triphosphate => 6-Carboxy-5,6,7,8-tetrahydropterin. 7,8-Dihydroneopterin 3'-triphosphate + H2O <=> 6-Carboxy-5,6,7,8-tetrahydropterin + Acetaldehyde + Triphosphate (R09959, EC 4.1.2.50). Catalysed by 6-pyruvoyltetrahydropterin/6-carboxytetrahydropterin synthase: VU15_16120.
Step 6: 6-Carboxy-5,6,7,8-tetrahydropterin => 7-Carboxy-7-carbaguanine. 6-Carboxy-5,6,7,8-tetrahydropterin <=> 7-Carboxy-7-carbaguanine + Ammonia (R10002, EC 4.3.99.3). Catalysed by 7-carboxy-7-deazaguanine synthase: VU15_16115.
Step 7: 7-Carboxy-7-carbaguanine => 7-Cyano-7-carbaguanine. 2 ATP + Ammonia + 7-Carboxy-7-carbaguanine <=> 2 AMP + 2 Diphosphate + 7-Cyano-7-carbaguanine (R09978, EC 6.3.4.20). Catalysed by 7-cyano-7-deazaguanine synthase: VU15_06130.
Step 8: 7-Cyano-7-carbaguanine => 7-Aminomethyl-7-carbaguanine. 7-Aminomethyl-7-carbaguanine + 2 NADP+ <=> 7-Cyano-7-carbaguanine + 2 NADPH + 2 H+ (R07605, EC 1.7.1.13). Catalysed by 7-cyano-7-deazaguanine reductase: VU15_06135.

Further reactions
GTP => 2,5-Diamino-6-(5-phospho-D-ribosylamino)pyrimidin-4(3H)-one. GTP + 4 H2O <=> Formate + 2,5-Diamino-6-(5-phospho-D-ribosylamino)pyrimidin-4(3H)-one + 2 Orthophosphate (R00425, EC 3.5.4.25). Catalysed by 3,4-dihydroxy 2-butanone 4-phosphate synthase / GTP cyclohydrolase II: VU15_02145.
7,8-Dihydroneopterin 3'-triphosphate => 6-Pyruvoyltetrahydropterin. 7,8-Dihydroneopterin 3'-triphosphate <=> 6-Pyruvoyltetrahydropterin + Triphosphate (R04286, EC 4.2.3.12). Catalysed by 6-pyruvoyltetrahydropterin/6-carboxytetrahydropterin synthase: VU15_16120.
7,8-Dihydroneopterin => 7,8-Dihydroxanthopterin. 7,8-Dihydroneopterin + Oxygen <=> 7,8-Dihydroxanthopterin + Formate + Glycolaldehyde (R11037, EC 1.13.11.81). Catalysed by 7,8-dihydroneopterin aldolase/epimerase/oxygenase: VU15_17200.
7,8-Dihydroneopterin <=> 7,8-Dihydromonapterin (R11073, EC 5.1.99.8). Catalysed by 7,8-dihydroneopterin aldolase/epimerase/oxygenase: VU15_17200.
4-(beta-D-Ribofuranosyl)aniline 5'-phosphate + 6-Hydroxymethyl-7,8-dihydropterin diphosphate => N-[(7,8-Dihydropterin-6-yl)methyl]-4-(beta-D-ribofuranosyl)aniline 5'-phosphate. 6-Hydroxymethyl-7,8-dihydropterin diphosphate + 4-(beta-D-Ribofuranosyl)aniline 5'-phosphate <=> N-[(7,8-Dihydropterin-6-yl)methyl]-4-(beta-D-ribofuranosyl)aniline 5'-phosphate + Diphosphate (R10339, EC 2.5.1.105). Catalysed by 7,8-dihydropterin-6-yl-methyl-4-(beta-D-ribofuranosyl)aminobenzene 5'-phosphate synthase: VU15_17975.
Dihydrofolate <=> Folate. Dihydrofolate + NAD+ <=> Folate + NADH + H+ (R02235, EC 1.5.1.3). Catalysed by dihydrofolate reductase: VU15_16720.
Folate => Tetrahydrofolate. Tetrahydrofolate + 2 NAD+ <=> Folate + 2 NADH + 2 H+ (R00937, EC 1.5.1.3). Catalysed by dihydrofolate reductase: VU15_16720.
Tetrahydrofolate <=> THF-L-glutamate. ATP + Tetrahydrofolate + L-Glutamate <=> ADP + Orthophosphate + THF-L-glutamate (R00942, EC 6.3.2.17). Catalysed by dihydrofolate synthase / folylpolyglutamate synthase: VU15_12785.
Folate => Tetrahydrofolate. Tetrahydrofolate + 2 NADP+ <=> Folate + 2 NADPH + 2 H+ (R00940, EC 1.5.1.3). Catalysed by dihydrofolate reductase: VU15_16720.
Dihydrofolate <=> Folate. Dihydrofolate + NADP+ <=> Folate + NADPH + H+ (R02236, EC 1.5.1.3). Catalysed by dihydrofolate reductase: VU15_16720.
7,8-Dihydrobiopterin => Tetrahydrobiopterin. Tetrahydrobiopterin + NADP+ <=> 7,8-Dihydrobiopterin + NADPH + H+ (R11765, EC 1.5.1.3). Catalysed by dihydrofolate reductase: VU15_16720.
Chorismate => 4-Amino-4-deoxychorismate. Chorismate + L-Glutamine <=> 4-Amino-4-deoxychorismate + L-Glutamate (R01716, EC 2.6.1.85). Catalysed by para-aminobenzoate synthetase component I: VU15_09720.
4-Amino-4-deoxychorismate => 4-Aminobenzoate. 4-Amino-4-deoxychorismate <=> 4-Aminobenzoate + Pyruvate (R05553, EC 4.1.3.38). Catalysed by 4-amino-4-deoxychorismate lyase: VU15_09725.
THF-polyglutamate <=> THF-polyglutamate. ATP + THF-polyglutamate(n) + L-Glutamate <=> ADP + Orthophosphate + THF-polyglutamate(n+1) (R04241, EC 6.3.2.17). Catalysed by dihydrofolate synthase / folylpolyglutamate synthase: VU15_12785.

Compounds on the reference map, across all species
GTP; Tetrahydrofolate; 5-Phospho-alpha-D-ribose 1-diphosphate; 4-Hydroxybenzoate; Chorismate; Glycolaldehyde; Dihydrobiopterin; Tetrahydrobiopterin; Dihydrofolate; Folate; 4-Aminobenzoate; Sepiapterin; Dihydropteroate; 5,6,7,8-Tetrahydromethanopterin; 6-(Hydroxymethyl)-7,8-dihydropterin; 2,5-Diamino-6-(5-phospho-D-ribosylamino)pyrimidin-4(3H)-one; Pyrimidodiazepine; 7,8-Dihydrobiopterin; THF-polyglutamate; 6-Pyruvoyltetrahydropterin; 6-Lactoyl-5,6,7,8-tetrahydropterin; 6-Hydroxymethyl-7,8-dihydropterin diphosphate; 7,8-Dihydroneopterin; 7,8-Dihydroneopterin 3'-triphosphate; Formamidopyrimidine nucleoside triphosphate; 2,5-Diaminopyrimidine nucleoside triphosphate; Molybdopterin; Dihydroneopterin phosphate; Neopterin; 7,8-Dihydromethanopterin; 2,5-Diamino-6-(5'-triphosphoryl-3',4'-trihydroxy-2'-oxopentyl)-amino-4-oxopyrimidine; Biopterin; THF-L-glutamate; 4-Amino-4-deoxychorismate; 4a-Hydroxytetrahydrobiopterin; 7-Cyano-7-carbaguanine; 7-Aminomethyl-7-carbaguanine; Molybdoenzyme molybdenum cofactor; Precursor Z; Tetrahydrosarcinapterin; Adenylated molybdopterin; Guanylyl molybdenum cofactor; 6-Carboxy-5,6,7,8-tetrahydropterin; 7-Carboxy-7-carbaguanine; L-threo-Tetrahydrobiopterin; 4-(beta-D-Ribofuranosyl)aniline 5'-phosphate; N-[(7,8-Dihydropterin-6-yl)methyl]-4-(beta-D-ribofuranosyl)aniline 5'-phosphate; 7,8-Dihydroneopterin 2'-phosphate; 7,8-Dihydroneopterin 2',3'-cyclic phosphate; 5,6,7,8-Tetrahydromonapterin; 7,8-Dihydromonapterin; 7,8-Dihydroxanthopterin; 7,8-Dihydromonapterin 3'-triphosphate; 4-(beta-D-Ribofuranosyl)phenol 5'-phosphate; (8S)-3',8-Cyclo-7,8-dihydroguanosine 5'-triphosphate; Cytidylyl molybdenum cofactor; Thio-molybdenum cofactor; 6-(1'-Hydroxy-2'-oxopropyl)-tetrahydropterin

Modules complete in this genome
Tetrahydrofolate biosynthesis, GTP => THF (M00126)
PreQ1 biosynthesis, GTP => 7-Aminomethyl-7-deazaguanine (M00988)

Related pathways
Purine metabolism; Benzoate degradation; Phenylalanine, tyrosine and tryptophan biosynthesis; One carbon pool by folate; Methane metabolism
